Cardiolipin Biosynthesis CL(18:1(9Z)/20:4(5Z,8Z,11Z,14Z)/22:5(7Z,10Z,13Z,16Z,19Z)/18:4(6Z,9Z,12Z,15Z)) (SMP0654581)

Organism: Rattus norvegicus
Category: Metabolite Pathway / Metabolic

Description
Cardiolipin (CL) is an important component of the inner mitochondrial membrane where it constitutes about 20% of the total lipid composition. It is essential for the optimal function of numerous enzymes that are involved in mitochondrial energy metabolism (Wikipedia). Cardiolipin biosynthesis occurs mainly in the mitochondria, but there also exists an alternative synthesis route for CDP-diacylglycerol that takes place in the endoplasmic reticulum. This second route may supplement this pathway. All membrane-localized enzymes are coloured dark green in the image. First, dihydroxyacetone phosphate (or glycerone phosphate) from glycolysis is used by the cytosolic enzyme glycerol-3-phosphate dehydrogenase [NAD(+)] to synthesize sn-glycerol 3-phosphate. Second, the mitochondrial outer membrane enzyme glycerol-3-phosphate acyltransferase esterifies an acyl-group to the sn-1 position of sn-glycerol 3-phosphate to form 1-acyl-sn-glycerol 3-phosphate (lysophosphatidic acid or LPA). Third, the enzyme 1-acyl-sn-glycerol-3-phosphate acyltransferase converts LPA into phosphatidic acid (PA or 1,2-diacyl-sn-glycerol 3-phosphate) by esterifying an acyl-group to the sn-2 position of the glycerol backbone. PA is then transferred to the inner mitochondrial membrane to continue cardiolipin synthesis. Fourth, magnesium-dependent phosphatidate cytidylyltransferase catalyzes the conversion of PA into CDP-diacylglycerol. Fifth, CDP-diacylglycerol--glycerol-3-phosphate 3-phosphatidyltransferase synthesizes phosphatidylglycerophosphate (PGP). Sixth, phosphatidylglycerophosphatase and protein-tyrosine phosphatase dephosphorylates PGP to form phosphatidylglycerol (PG). Last, cardiolipin synthase catalyzes the synthesis of cardiolipin by transferring a phosphatidyl group from a second CDP-diacylglycerol to PG. It requires a divalent metal cation cofactor.

References
PMID 15057822, PMID 22673903, PMID 15489334, PMID 15632090